Transport, ABC system in an organism or community that the file does not name
Subsystem of SRR9221950.asm1 (Gibbons-Lab/2021_microbiome_course_data), a genome-scale metabolic model of an organism or community that the file does not name. It holds 19 reactions and 10 genes.
The model file names no subsystems; reactions are grouped by the subsystem or pathway that their identifiers have in BiGG, VMH, KEGG or MetaCyc, so a group may be only a fragment of its pathway.

- 4-Aminobutanoate [periplasm] + ATP [cytosol] + H2O [cytosol] → 4-Aminobutanoate [cytosol] + ADP [cytosol] + H+ [cytosol] + Phosphate [cytosol]. GABA transport via ABC system  periplasm, encoded by k79_60_11 and k79_83_23.
- L-alanine-L-glutamate [periplasm] + ATP [cytosol] + H2O [cytosol] → L-alanine-L-glutamate [cytosol] + ADP [cytosol] + H+ [cytosol] + Phosphate [cytosol]. L Alaninylglutamate  LalaLglu  transport via ABC system  periplasm, encoded by (k79_128_76 and k79_128_77 and k79_128_78 and k79_128_79) or (k79_128_76 and k79_128_77 and k79_128_78 and k79_128_79 and k79_64_43) or (k79_128_76 and k79_128_77 and k79_128_78 and k79_128_79 and k79_79_12).
- L alaninylhistidine [periplasm] + ATP [cytosol] + H2O [cytosol] → ADP [cytosol] + L alaninylhistidine [cytosol] + H+ [cytosol] + Phosphate [cytosol]. L Alaninylhistidine  Ala His  transport via ABC system  periplasm, encoded by (k79_128_76 and k79_128_77 and k79_128_78 and k79_128_79) or (k79_128_76 and k79_128_77 and k79_128_78 and k79_128_79 and k79_64_43) or (k79_128_76 and k79_128_77 and k79_128_78 and k79_128_79 and k79_79_12).
- L alaninylleucine [periplasm] + ATP [cytosol] + H2O [cytosol] → ADP [cytosol] + L alaninylleucine [cytosol] + H+ [cytosol] + Phosphate [cytosol]. L Alaninylleucine  Ala Leu  transport via ABC system  periplasm, encoded by (k79_128_76 and k79_128_77 and k79_128_78 and k79_128_79) or (k79_128_76 and k79_128_77 and k79_128_78 and k79_128_79 and k79_64_43) or (k79_128_76 and k79_128_77 and k79_128_78 and k79_128_79 and k79_79_12).
- L alaninylthreonine [periplasm] + ATP [cytosol] + H2O [cytosol] → ADP [cytosol] + L alaninylthreonine [cytosol] + H+ [cytosol] + Phosphate [cytosol]. L Alaninylthreonine  Ala thr  transport via ABC system  periplasm, encoded by (k79_128_76 and k79_128_77 and k79_128_78 and k79_128_79) or (k79_128_76 and k79_128_77 and k79_128_78 and k79_128_79 and k79_64_43) or (k79_128_76 and k79_128_77 and k79_128_78 and k79_128_79 and k79_79_12).
- L alaninyltryptophan [periplasm] + ATP [cytosol] + H2O [cytosol] → ADP [cytosol] + L alaninyltryptophan [cytosol] + H+ [cytosol] + Phosphate [cytosol]. L Alaninyltryptophan  Ala Trp  transport via ABC system  periplasm, encoded by (k79_128_76 and k79_128_77 and k79_128_78 and k79_128_79) or (k79_128_76 and k79_128_77 and k79_128_78 and k79_128_79 and k79_64_43) or (k79_128_76 and k79_128_77 and k79_128_78 and k79_128_79 and k79_79_12).
- ATP [cytosol] + L-Carnosine [periplasm] + H2O [cytosol] → ADP [cytosol] + L-Carnosine [cytosol] + H+ [cytosol] + Phosphate [cytosol]. Carnosine transport via ABC system  periplasm, encoded by (k79_128_76 and k79_128_77 and k79_128_78 and k79_128_79) or (k79_128_76 and k79_128_77 and k79_128_78 and k79_128_79 and k79_64_43) or (k79_128_76 and k79_128_77 and k79_128_78 and k79_128_79 and k79_79_12).
- ATP [cytosol] + L glycinylglutamine [periplasm] + H2O [cytosol] → ADP [cytosol] + L glycinylglutamine [cytosol] + H+ [cytosol] + Phosphate [cytosol]. L Glycinylglutamine  Gly Gln  transport via ABC system  periplasm, encoded by (k79_128_76 and k79_128_77 and k79_128_78 and k79_128_79) or (k79_128_76 and k79_128_77 and k79_128_78 and k79_128_79 and k79_64_43) or (k79_128_76 and k79_128_77 and k79_128_78 and k79_128_79 and k79_79_12).
- ATP [cytosol] + L glycinylglutamate [periplasm] + H2O [cytosol] → ADP [cytosol] + L glycinylglutamate [cytosol] + H+ [cytosol] + Phosphate [cytosol]. L Glycinylglutamate  Gly Glu  transport via ABC system  periplasm, encoded by (k79_128_76 and k79_128_77 and k79_128_78 and k79_128_79) or (k79_128_76 and k79_128_77 and k79_128_78 and k79_128_79 and k79_64_43) or (k79_128_76 and k79_128_77 and k79_128_78 and k79_128_79 and k79_79_12).
- ATP [cytosol] + Glycylglycine [periplasm] + H2O [cytosol] → ADP [cytosol] + Glycylglycine [cytosol] + H+ [cytosol] + Phosphate [cytosol]. L Glycinilglycine  Gly Gly  transport via ABC system  periplasm, encoded by (k79_128_76 and k79_128_77 and k79_128_78 and k79_128_79) or (k79_128_76 and k79_128_77 and k79_128_78 and k79_128_79 and k79_64_43) or (k79_128_76 and k79_128_77 and k79_128_78 and k79_128_79 and k79_79_12).
- ATP [cytosol] + L Glycinylmethionine [periplasm] + H2O [cytosol] → ADP [cytosol] + L Glycinylmethionine [cytosol] + H+ [cytosol] + Phosphate [cytosol]. L Glycinylmethionine  Gly Met  transport via ABC system  periplasm, encoded by (k79_128_76 and k79_128_77 and k79_128_78 and k79_128_79) or (k79_128_76 and k79_128_77 and k79_128_78 and k79_128_79 and k79_64_43) or (k79_128_76 and k79_128_77 and k79_128_78 and k79_128_79 and k79_79_12).
- ATP [cytosol] + Glycylphenylalanine [periplasm] + H2O [cytosol] → ADP [cytosol] + Glycylphenylalanine [cytosol] + H+ [cytosol] + Phosphate [cytosol]. L Glycinilphenylalanin  Gly Phe  transport via ABC system  periplasm, encoded by (k79_128_76 and k79_128_77 and k79_128_78 and k79_128_79) or (k79_128_76 and k79_128_77 and k79_128_78 and k79_128_79 and k79_64_43) or (k79_128_76 and k79_128_77 and k79_128_78 and k79_128_79 and k79_79_12).
- ATP [cytosol] + L glycinylserine [periplasm] + H2O [cytosol] → ADP [cytosol] + L glycinylserine [cytosol] + H+ [cytosol] + Phosphate [cytosol]. L Glycinylserine  Gly Ser  transport via ABC system  periplasm, encoded by (k79_128_76 and k79_128_77 and k79_128_78 and k79_128_79) or (k79_128_76 and k79_128_77 and k79_128_78 and k79_128_79 and k79_64_43) or (k79_128_76 and k79_128_77 and k79_128_78 and k79_128_79 and k79_79_12).
- ATP [cytosol] + H2O [cytosol] + L histidinylglycine [periplasm] → ADP [cytosol] + H+ [cytosol] + L histidinylglycine [cytosol] + Phosphate [cytosol]. L Histidinylglycine  His Gly  transport via ABC system  periplasm, encoded by (k79_128_76 and k79_128_77 and k79_128_78 and k79_128_79) or (k79_128_76 and k79_128_77 and k79_128_78 and k79_128_79 and k79_64_43) or (k79_128_76 and k79_128_77 and k79_128_78 and k79_128_79 and k79_79_12).
- ATP [cytosol] + H2O [cytosol] + L histidinylhistidine [periplasm] → ADP [cytosol] + H+ [cytosol] + L histidinylhistidine [cytosol] + Phosphate [cytosol]. L Histidinylhistidine  His His  transport via ABC system  periplasm, encoded by (k79_128_76 and k79_128_77 and k79_128_78 and k79_128_79) or (k79_128_76 and k79_128_77 and k79_128_78 and k79_128_79 and k79_64_43) or (k79_128_76 and k79_128_77 and k79_128_78 and k79_128_79 and k79_79_12).
- ATP [cytosol] + H2O [cytosol] + Leucylleucine [periplasm] → ADP [cytosol] + H+ [cytosol] + Leucylleucine [cytosol] + Phosphate [cytosol]. L leucylleucine  leuleu  transport via ABC system  periplasm, encoded by (k79_128_76 and k79_128_77 and k79_128_78 and k79_128_79) or (k79_128_76 and k79_128_77 and k79_128_78 and k79_128_79 and k79_64_43) or (k79_128_76 and k79_128_77 and k79_128_78 and k79_128_79 and k79_79_12).
- ATP [cytosol] + H2O [cytosol] + Phenylacetaldehyde [periplasm] → ADP [cytosol] + H+ [cytosol] + Phenylacetaldehyde [cytosol] + Phosphate [cytosol]. Phenylacetaldehyde transport via ABC system  periplasm, encoded by k79_64_62.
- ATP [cytosol] + H2O [cytosol] + Phenethylamine [periplasm] → ADP [cytosol] + H+ [cytosol] + Phenethylamine [cytosol] + Phosphate [cytosol]. Phenyl ethylamine transport via ABC system  periplasm, encoded by k79_64_62.
- ATP [cytosol] + H2O [cytosol] + Urea [periplasm] → ADP [cytosol] + H+ [cytosol] + Phosphate [cytosol] + Urea [cytosol]. Urea transport via ABC system (periplasm), encoded by k79_143_53. Rhea 32803, 32804; MetaNetX MNXR105155.